One subsystem of AGORA2 Escherichia coli 180050, a genome-scale metabolic model of Escherichia coli 180050, version 2.01: 29 reactions and 46 genes.

1. 2-dehydro-3-deoxy-D-pentonate aldolase
   2-Dehydro-3-deoxy-L-pentonate <-> glycolaldehyde + Pyruvate  (cytosol)
   Genes: WP_001198722.1

2. 2-Dehydro-3-deoxy-D-fuconate glycolaldehyde
   2-Dehydro-3-deoxy-D-fuconate <-> (R)-lactaldehyde + Pyruvate  (cytosol)
   Genes: WP_001198722.1

3. lacaldehyde reductase (R-propane-1,2-diol forming), EC 1.1.1.77
   H+ + (R)-lactaldehyde + NADH <-> (R)-propane-1,2-diol + NAD+  (cytosol)
   Genes: WP_000013588.1 or EC180050_RS15790

4. arabinose-5-phosphate isomerase, EC 5.3.1.13
   D-ribulose 5-phosphate(2-) <-> D-Arabinose 5-phosphate  (cytosol)
   Genes: EC180050_RS18200 or EC180050_RS16025

5. ATP:D-arabinose 5-phosphotransferase
   D-Arabinose + ATP <-> ADP + D-Arabinose 5-phosphate + H+  (cytosol)
   Genes: EC180050_RS20805

6. altronate hydrolase, EC 4.2.1.7
   D-Altronate -> 2-Dehydro-3-deoxy-D-gluconate + H2O  (cytosol)
   Genes: EC180050_RS17675

7. 2-dehydro-3-deoxygluconokinase, EC 2.7.1.178, 2.7.1.45
   2-Dehydro-3-deoxy-D-gluconate + ATP -> 2-Dehydro-3-deoxy-D-gluconate 6-phosphate + ADP + H+  (cytosol)
   Genes: EC180050_RS19875

8. 2-deoxy-D-gluconate 3-dehydrogenase
   2-Dehydro-3-deoxy-D-gluconate + NAD+ <-> 2,5-Diketo-3-deoxy-D-gluconate + H+ + NADH  (cytosol)
   Genes: EC180050_RS16020 or WP_000603502.1

9. L-arabinose isomerase, EC 5.3.1.4
   L-arabinose <-> L-Ribulose  (cytosol)
   Genes: (WP_000151741.1 or EC180050_RS00805) or (WP_001170683.1 or EC180050_RS12045 or EC180050_RS09555)

10. 2-deoxy-D-gluconate 3-dehydrogenase
   2-Deoxy-D-gluconate + NAD+ <-> 3-Dehydro-2-deoxy-D-gluconate + H+ + NADH  (cytosol)
   Genes: EC180050_RS16020

11. D ribose aldose ketose isomerase
   D-ribose <-> D-ribulose  (cytosol)
   Genes: EC180050_RS07440

12. L-Galactono-1,4-lactone:oxygen 3-oxidoreductase
   L-Galactono-1,4-lactone + O2 <-> L-ascorbate + Hydrogen peroxide + H+  (cytosol)
   Genes: WP_000853959.1

13. D-Galactono-1,4-lactone hydroxyacylhydrolase
   gamma-D-Galactonolactone + H2O <-> D-Galactonate + H+  (cytosol)
   Genes: WP_001741201.1

14. ATP:D-galacturonate 1-phosphotransferase
   ATP + D-Galacturonate <-> ADP + D-Galacturonate 1-phosphate  (cytosol)
   Genes: WP_001295424.1

15. glucuronate isomerase (D-glucuronate), EC 5.3.1.12
   D-glucuronate <-> D-Fructuronate  (cytosol)
   Genes: (EC180050_RS17680 or WP_001472313.1) or WP_001741920.1

16. Mannonate oxidoreductase, EC 1.1.1.57
   D-Mannonate + NAD+ <-> D-Fructuronate + H+ + NADH  (cytosol)
   Genes: (WP_000848223.1 or EC180050_RS02100) or WP_000208224.1

17. glucuronate isomerase (D-galacturonate), EC 5.3.1.12
   D-Galacturonate <-> D-Tagaturonate  (cytosol)
   Genes: (EC180050_RS17680 or WP_001472313.1) or WP_001741920.1

18. tagaturonate reductase, EC 1.1.1.58
   D-Altronate + NAD+ <-> H+ + NADH + D-Tagaturonate  (cytosol)
   Genes: EC180050_RS08805 or WP_000854624.1

19. 3-keto-L-gulonate 6-phosphate decarboxylase, EC 4.1.1.85
   3-keto-L-gulonate-6-phosphate + H+ -> CO2 + L-Xylulose 5-phosphate  (cytosol)
   Genes: EC180050_RS23475

20. L-ribulose-5-phosphate 3-epimerase, EC 5.1.3.22, 5.-.-.-
   L-Ribulose 5-phosphate <-> L-Xylulose 5-phosphate  (cytosol)
   Genes: 1116103.3.3780_38.peg or 1116103.3.4643_37.peg

21. D-mannonate hydrolyase, EC 4.2.1.8
   D-Mannonate -> 2-Dehydro-3-deoxy-D-gluconate + H2O  (cytosol)
   Genes: EC180050_RS02095 or WP_001741255.1

22. ATP:D-ribulose-5-phosphate 1-phosphotransferase, EC 2.7.1.19
   ATP + D-ribulose 5-phosphate(2-) <-> ADP + H+ + D-Ribulose 1,5-bisphosphate  (cytosol)
   Genes: WP_001572956.1 or EC180050_RS24405

23. L-ribulose-phosphate 4-epimerase, EC 5.1.3.4
   L-Ribulose 5-phosphate <-> D-xylulose 5-phosphate(2-)  (cytosol)
   Genes: WP_000888654.1 or EC180050_RS00800

24. Rhamnulokinase, EC 2.7.1.5
   ATP + L-xylulose <-> ADP + H+ + L-Xylulose 1-phosphate  (cytosol)
   Genes: WP_001742487.1 or EC180050_RS21870

25. UDP-glucose 4,6-hydro-lyase (UDP-4-dehydro-6-deoxy-D-glucose-forming)
   UDPglucose <-> H2O + UDP-4-dehydro-6-deoxy-D-glucose  (cytosol)
   Genes: WP_001741255.1 or EC180050_RS02095

26. UDPglucoseNAD+ oxidoreductase, EC 1.1.1.22
   H2O + 2 NAD+ + UDPglucose <-> 3 H+ + 2 NADH + UDP-D-glucuronate  (cytosol)
   Genes: EC180050_RS12075 or WP_001741948.1

27. xylose isomerase, EC 5.3.1.5
   aldehydo-D-xylose <-> D-xylulose  (cytosol)
   Genes: (WP_001149592.1 or WP_001741612.1 or EC180050_RS20110) or (WP_000789986.1 or EC180050_RS22545)

28. 3-Dehydro-L-gulonate:NAD+ 2-oxidoreductase, EC 1.1.1.130
   3-dehydro-L-gulonate + NADP+ <-> (4R,5S)-4,5,6-trihydroxy-2,3-dioxohexanoate + H+ + NADPH  (cytosol)
   Genes: EC180050_RS20165 or EC180050_RS20165

29. 2,3 dioxo-L-gulonate reductase, EC 1.1.1.-
   (4R,5S)-4,5,6-trihydroxy-2,3-dioxohexanoate + H+ + NADH -> 3-dehydro-L-gulonate + NAD+  (cytosol)
   Genes: EC180050_RS20165 or EC180050_RS20165

Subsystem: Pentose and glucuronate interconversions